mycolate biosynthesis in an organism or community that the file does not name
Subsystem of 370_genome (pavan-kumar-s/community_modelling), a genome-scale metabolic model of an organism or community that the file does not name. It holds 30 reactions and 2 genes.

1. Propanoyl-CoA:carbon-dioxide ligase (ADP-forming) (rxn01355_c0), EC 6.4.1.3
   ATP + H2CO3 + Propionyl-CoA => H+ + ADP + Phosphate + D-methylmalonyl-CoA  (cytosol)
   Genes: NODE_2_510551_509082

2. Butyryl-[acyl-carrier protein]:malonyl-CoA C-acyltransferase(decarboxylating, oxoacyl- and enoyl-reducing) (rxn05322_c0), EC 2.3.1.86
   H+ + NADH + But-2-enoyl-[acyl-carrier protein] => NAD + Butyryl-ACP  (cytosol)
   Genes: NODE_2_509040_499525

3. butyryl-[acyl-carrier protein]:malonyl-[acyl-carrier-protein] C-acyltransferase (decarboxylating) (rxn05346_c0), EC 2.3.1.86
   H+ + Butyryl-ACP + Malonyl-acyl-carrierprotein- => CO2 + 3-Oxohexanoyl-[acp] + ACP  (cytosol)
   Genes: NODE_2_509040_499525

4. (3R)-3-Hydroxyhexanoyl-[acyl-carrier-protein]:NADP+ oxidoreductase (rxn05337_c0), EC 2.3.1.86
   NADP + D-3-Hydroxyhexanoyl-[acp] <=> H+ + NADPH + 3-Oxohexanoyl-[acp]  (cytosol)
   Genes: NODE_2_509040_499525

5. acetyl-CoA:[acyl-carrier-protein] S-acetyltransferase (rxn05349_c0), EC 2.3.1.38
   Acetyl-CoA + ACP <=> CoA + Acetyl-ACP  (cytosol)
   Genes: NODE_2_509040_499525

6. Acyl-[acyl-carrier-protein]:malonyl-[acyl-carrier-protein] C-acyltransferase (decarboxylating) (rxn05347_c0), EC 2.3.1.86
   H+ + Malonyl-acyl-carrierprotein- + Acetyl-ACP => CO2 + Acetoacetyl-ACP + ACP  (cytosol)
   Genes: NODE_2_509040_499525

7. (3R)-3-Hydroxybutanoyl-[acyl-carrier protein]:NADP+ oxidoreductase (rxn05339_c0), EC 2.3.1.86
   NADP + (R)-3-Hydroxybutanoyl-[acyl-carrier protein] <=> H+ + NADPH + Acetoacetyl-ACP  (cytosol)
   Genes: NODE_2_509040_499525

8. Malonyl-CoA:[acyl-carrier-protein] S-malonyltransferase (rxn05465_c0), EC 2.3.1.86
   Malonyl-CoA + ACP => CoA + Malonyl-acyl-carrierprotein-  (cytosol)
   Genes: NODE_2_509040_499525

9. Octanoyl-[acyl-carrier protein]:malonyl-[acyl-carrier-protein] C-acyltransferase (decarboxylating) (rxn05343_c0), EC 2.3.1.86
   H+ + Octanoyl-ACP + Malonyl-acyl-carrierprotein- => CO2 + 3-oxodecanoyl-acp + ACP  (cytosol)
   Genes: NODE_2_509040_499525

10. (3R)-3-Hydroxydecanoyl-[acyl-carrier-protein]:NADP+ oxidoreductase (rxn05338_c0), EC 2.3.1.86
   H+ + NADPH + 3-oxodecanoyl-acp => NADP + (R)-3-Hydroxydecanoyl-[acyl-carrier protein]  (cytosol)
   Genes: NODE_2_509040_499525

11. (3R)-3-Hydroxybutanoyl-[acyl-carrier-protein] hydro-lyase (rxn05333_c0), EC 2.3.1.86
   (R)-3-Hydroxydecanoyl-[acyl-carrier protein] <=> H2O + (2E)-Decenoyl-[acp]  (cytosol)
   Genes: NODE_2_509040_499525

12. Decanoyl-[acyl-carrier protein]:malonyl-CoA C-acyltransferase(decarboxylating, oxoacyl- and enoyl-reducing) (rxn05327_c0), EC 2.3.1.86
   H+ + NADH + (2E)-Decenoyl-[acp] => NAD + Decanoyl-ACP  (cytosol)
   Genes: NODE_2_509040_499525

13. Decanoyl-[acyl-carrier protein]:malonyl-[acyl-carrier-protein] C-acyltransferase (decarboxylating) (rxn05348_c0), EC 2.3.1.86
   H+ + Decanoyl-ACP + Malonyl-acyl-carrierprotein- => CO2 + 3-oxododecanoyl-acp + ACP  (cytosol)
   Genes: NODE_2_509040_499525

14. (3R)-3-Hydroxydodecanoyl-[acyl-carrier-protein]:NADP+ oxidoreductase (rxn05340_c0), EC 2.3.1.86
   NADP + D-3-Hydroxydodecanoyl-[acp] <=> H+ + NADPH + 3-oxododecanoyl-acp  (cytosol)
   Genes: NODE_2_509040_499525

15. Tetradecanoyl-[acyl-carrier protein]:malonyl-[acyl-carrier-protein] C-acyltransferase (decarboxylating) (rxn05344_c0), EC 2.3.1.86
   H+ + Myristoyl-ACP + Malonyl-acyl-carrierprotein- => CO2 + 3-oxohexadecanoyl-acp + ACP  (cytosol)
   Genes: NODE_2_509040_499525

16. (3R)-3-Hydroxypalmitoyl-[acyl-carrier-protein]:NADP+ oxidoreductase (rxn05336_c0), EC 2.3.1.86
   NADP + R-3-hydroxypalmitoyl-acyl-carrierprotein- <=> H+ + NADPH + 3-oxohexadecanoyl-acp  (cytosol)
   Genes: NODE_2_509040_499525

17. dodecanoyl-[acyl-carrier-protein]:malonyl-[acyl-carrier-protein] C-acyltransferase (decarboxylating) (rxn05345_c0), EC 2.3.1.86
   H+ + Dodecanoyl-ACP + Malonyl-acyl-carrierprotein- => CO2 + 3-oxotetradecanoyl-acp + ACP  (cytosol)
   Genes: NODE_2_509040_499525

18. (3R)-3-Hydroxytetradecanoyl-[acyl-carrier-protein]:NADP+ oxidoreductase (rxn05342_c0), EC 2.3.1.86
   NADP + HMA <=> H+ + NADPH + 3-oxotetradecanoyl-acp  (cytosol)
   Genes: NODE_2_509040_499525

19. hexanoyl-[acyl-carrier protein]:malonyl-[acyl-carrier-protein] C-acyltransferase (decarboxylating) (rxn05350_c0), EC 2.3.1.86
   H+ + Hexanoyl-ACP + Malonyl-acyl-carrierprotein- => CO2 + 3-oxooctanoyl-acp + ACP  (cytosol)
   Genes: NODE_2_509040_499525

20. (3R)-3-Hydroxyoctanoyl-[acyl-carrier-protein]:NADP+ oxidoreductase (rxn05341_c0), EC 2.3.1.86
   NADP + (R)-3-Hydroxyoctanoyl-[acyl-carrier protein] <=> H+ + NADPH + 3-oxooctanoyl-acp  (cytosol)
   Genes: NODE_2_509040_499525

21. Dodecanoyl-[acyl-carrier protein]:malonyl-CoA C-acyltransferase(decarboxylating, oxoacyl- and enoyl-reducing) (rxn05324_c0), EC 2.3.1.86
   H+ + NADH + (2E)-Dodecenoyl-[acp] => NAD + Dodecanoyl-ACP  (cytosol)
   Genes: NODE_2_509040_499525

22. (3R)-3-Hydroxybutanoyl-[acyl-carrier-protein] hydro-lyase (rxn05330_c0), EC 2.3.1.86
   D-3-Hydroxyhexanoyl-[acp] <=> H2O + (2E)-Hexenoyl-[acp]  (cytosol)
   Genes: NODE_2_509040_499525

23. Hexanoyl-[acyl-carrier protein]:malonyl-CoA C-acyltransferase(decarboxylating, oxoacyl- and enoyl-reducing) (rxn05326_c0), EC 2.3.1.86
   H+ + NADH + (2E)-Hexenoyl-[acp] => NAD + Hexanoyl-ACP  (cytosol)
   Genes: NODE_2_509040_499525

24. (3R)-3-Hydroxypalmitoyl-[acyl-carrier-protein] hydro-lyase (rxn05332_c0), EC 2.3.1.86
   R-3-hydroxypalmitoyl-acyl-carrierprotein- <=> H2O + (2E)-Hexadecenoyl-[acp]  (cytosol)
   Genes: NODE_2_509040_499525

25. Hexadecanoyl-[acyl-carrier protein]:malonyl-CoA C-acyltransferase(decarboxylating, oxoacyl- and enoyl-reducing) (rxn05328_c0), EC 2.3.1.86
   H+ + NADH + (2E)-Hexadecenoyl-[acp] => NAD + hexadecanoyl-acp  (cytosol)
   Genes: NODE_2_509040_499525

26. (3R)-3-Hydroxybutanoyl-[acyl-carrier-protein] hydro-lyase (rxn05334_c0), EC 2.3.1.86
   (R)-3-Hydroxyoctanoyl-[acyl-carrier protein] => H2O + (2E)-Octenoyl-[acp]  (cytosol)
   Genes: NODE_2_509040_499525

27. Octanoyl-[acyl-carrier protein]:malonyl-CoA C-acyltransferase(decarboxylating, oxoacyl- and enoyl-reducing) (rxn05325_c0), EC 2.3.1.86
   H+ + NADH + (2E)-Octenoyl-[acp] => NAD + Octanoyl-ACP  (cytosol)
   Genes: NODE_2_509040_499525

28. (3R)-3-Hydroxypalmitoyl-[acyl-carrier-protein] hydro-lyase (rxn05335_c0), EC 2.3.1.86
   HMA <=> H2O + (2E)-Tetradecenoyl-[acp]  (cytosol)
   Genes: NODE_2_509040_499525

29. Tetradecanoyl-[acyl-carrier protein]:malonyl-CoA C-acyltransferase(decarboxylating, oxoacyl- and enoyl-reducing) (rxn05323_c0), EC 2.3.1.86
   H+ + NADH + (2E)-Tetradecenoyl-[acp] => NAD + Myristoyl-ACP  (cytosol)
   Genes: NODE_2_509040_499525

30. butanoyl-CoA:carbon-dioxide ligase (ADP-forming) (rxn14157_c0), EC 6.4.1.3
   4 H+ + ATP + H2CO3 + Butyryl-CoA => ADP + Phosphate + Ethylmalonyl-CoA  (cytosol)
   Genes: NODE_2_510551_509082

Genes: NODE_2_510551_509082, NODE_2_509040_499525